Lysine degradation in Arthrospira platensis (strain NIES-39 / IAM M-135)
Subsystem of Path2Models BMID000000142389, a genome-scale metabolic model of Arthrospira platensis (strain NIES-39 / IAM M-135). It holds 1 reaction and 1 gene.
The model assigns no subsystems; reactions are grouped by the KEGG pathway of their KEGG reaction, so a group may be only a fragment of its pathway. Arrows are two-way because the pipeline did not curate directions.

reaction | equation | compartment | EC | gene rule | PMID
Acetyl-CoA:acetyl-CoA C-acetyltransferase | CoA + acetoacetyl-CoA(4-) ⇌ 2 acetyl-CoA(4-) | intracellular | 2.3.1.16, 2.3.1.9 | NIES39_L00350 | -